Vitamin B6 metabolism in Sphingomonas sanxanigenens DSM 19645 = NX02
Subsystem of KBase model GCF_000512205.2, a genome-scale metabolic model of Sphingomonas sanxanigenens DSM 19645 = NX02. It holds 8 reactions and 6 genes.
The model file names no subsystems; reactions are grouped by the subsystem or pathway that their identifiers have in BiGG, VMH, KEGG or MetaCyc, so a group may be only a fragment of its pathway.

reaction | equation | compartment | EC | gene rule | PMID
pyridoxine 5'-phosphate synthase | 1-deoxy-D-xylulose5-phosphate + 3-Amino-2-oxopropyl phosphate → 2 H2O + Phosphate + H+ + Pyridoxine phosphate | cytosol | 2.6.99.2 | NX02_RS26350 | -
Pyridoxine 5-phosphate:oxygen oxidoreductase (deaminating) | O2 + Pyridoxine phosphate → Pyridoxal phosphate + H2O2 | cytosol | 1.4.3.5 | NX02_RS26105 | -
D-erythrose 4-phosphate:NAD+ oxidoreductase | H2O + NAD + D-Erythrose4-phosphate → NADH + 2 H+ + 4-Phosphoerythronate | cytosol | 1.2.1.72 | NX02_RS23105 | -
Pyridoxamine-5'-phosphate:oxygen oxidoreductase (deaminating) | H2O + O2 + Pyridoxamine phosphate → NH3 + Pyridoxal phosphate + H2O2 | cytosol | 1.4.3.5 | NX02_RS26105 | -
NAD-dependent threonine 4-phosphate dehydrogenase | NAD + 4-(Phosphonooxy)-threonine ⇌ NADH + H+ + 2-Amino-3-oxo-4-phosphonooxybutyrate | cytosol | 1.1.1.262 | NX02_RS11720 | -
O-Phospho-4-hydroxy-L-threonine phospho-lyase (adding water) | H2O + 4-(Phosphonooxy)-threonine → Phosphate + 4-Hydroxy-L-threonine | cytosol | 4.2.3.1 | NX02_RS26405 | -
O-Phospho-4-hydroxy-L-threonine:2-oxoglutarate aminotransferase | 2-Oxoglutarate + 4-(Phosphonooxy)-threonine ⇌ L-Glutamate + 2-Oxo-3-hydroxy-4-phosphobutanoate | cytosol | 2.6.1.52 | NX02_RS26505 | -
Pyridoxal 5-phosphate synthase | L-Glutamine + Glyceraldehyde3-phosphate + D-Ribulose5-phosphate → 3 H2O + Phosphate + Pyridoxal phosphate + L-Glutamate + H+ | cytosol | - | - | -